One subsystem of Rectum.out.p_ctg.gfa.seq.fa.len.linear.fa.bin.1271 (ParkinsonLab/ChickenGIT_modeling), a genome-scale metabolic model of an organism or community that the file does not name: 7 reactions and 5 genes.

1. Acetate:CoA ligase (AMP-forming), EC 6.2.1.1
   ATP + CoA + Acetate → PPi + H+ + AMP + Acetyl-CoA  (cytosol)

2. ATP:acetate phosphotransferase, EC 2.7.2.1
   ATP + Acetate ⇌ ADP + Acetylphosphate  (cytosol)
   Genes: sequence_1_271732_272904 or sequence_1_273018_274205 or sequence_1_274217_275407

3. ATP:acetate adenylyltransferase, EC 6.2.1.1
   ATP + Acetate → PPi + Acetyl adenylate  (cytosol)

4. acetyl adenylate:CoA acetyltransferase, EC 6.2.1.1
   CoA + Acetyl adenylate → H+ + AMP + Acetyl-CoA  (cytosol)

5. Formate:tetrahydrofolate ligase (ADP-forming), EC 6.3.4.3
   ATP + Formate + Tetrahydrofolate → Phosphate + ADP + 10-Formyltetrahydrofolate  (cytosol)
   Genes: sequence_1_174602_176263

6. 5,10-Methenyltetrahydrofolate 5-hydrolase(decyclizing), EC 3.5.4.9
   H2O + 5-10-Methenyltetrahydrofolate ⇌ H+ + 10-Formyltetrahydrofolate  (cytosol)
   Genes: sequence_1_141814_142632

7. 5,10-methylenetetrahydrofolate:NADP+ oxidoreductase, EC 1.5.1.5
   NADP + 5-10-Methylenetetrahydrofolate ⇌ NADPH + 5-10-Methenyltetrahydrofolate  (cytosol)
   Genes: sequence_1_141814_142632

Genes: sequence_1_271732_272904, sequence_1_273018_274205, sequence_1_274217_275407, sequence_1_174602_176263, sequence_1_141814_142632

Subsystem: reductive glycine pathway of autotrophic CO2 fixation